One subsystem of Sinorhizobium_meliloti_1021_SEED_model (diCenzo-GC/Tn-Core), a genome-scale metabolic model of Sinorhizobium meliloti 1021: 31 reactions and 34 genes.
The model file names no subsystems; reactions are grouped by the subsystem or pathway that their identifiers have in BiGG, VMH, KEGG or MetaCyc, so a group may be only a fragment of its pathway.

1. L-Arginine carboxy-lyase, EC 4.1.1.19
   H+ + L-Arginine -> CO2 + Agmatine  (cytosol_0)
   Genes: sma0682 or smc02983

2. Agmatine amidinohydrolase, EC 3.5.3.11
   H2O + Agmatine -> Putrescine + Urea  (cytosol_0)
   Genes: smc01967 or smc01802

3. glutamate putrescine ligase, EC 6.3.1.11
   ATP + L-Glutamate + Putrescine <-> Phosphate + ADP + H+ + gamma-L-Glutamylputrescine  (cytosol_0)
   Genes: smc01973

4. gamma-glutamylputrescine oxidoreductase, EC 1.4.3.-, 1.4.3.M3
   H2O + O2 + gamma-L-Glutamylputrescine <-> NH3 + H2O2 + gamma-glutamyl-gamma-butyraldehyde  (cytosol_0)
   Genes: smc01972

5. gamma-glutamyl-gamma-aminobutyraldehyde dehydrogenase, EC 1.2.1.-
   H2O + NAD + gamma-glutamyl-gamma-butyraldehyde <-> NADH + 2 H+ + gamma-Glutamyl-GABA  (cytosol_0)
   Genes: smc01971

6. N2-Acetyl-L-ornithine:2-oxoglutarate aminotransferase, EC 2.6.1.11
   2-Oxoglutarate + N-Acetylornithine <-> 2-Acetamido-5-oxopentanoate + L-Glutamate  (cytosol_0)
   Genes: smc02138 or smc02413

7. ATP:L-glutamate 5-phosphotransferase, EC 2.7.2.11
   H+ + ATP + L-Glutamate <-> L-Glutamyl 5-phosphate + ADP  (cytosol_0)
   Genes: smc03252 or smc03776

8. L-Glutamate-5-semialdehyde:NADP+ 5-oxidoreductase (phosphorylationg), EC 1.2.1.41
   L-Glutamyl 5-phosphate + NADPH -> L-Glutamate5-semialdehyde + NADP + Phosphate  (cytosol_0)
   Genes: smc03777

9. L-Glutamate 5-semialdehyde:NAD+ oxidoreductase, EC 1.5.1.12
   L-Glutamate5-semialdehyde + H2O + NAD -> 2 H+ + NADH + L-Glutamate  (cytosol_0)
   Genes: smc02181

10. Acetyl-CoA:L-glutamate N-acetyltransferase, EC 2.3.1.1
   L-Glutamate + Acetyl-CoA -> H+ + N-Acetyl-L-glutamate + CoA  (cytosol_0)
   Genes: smc02450

11. N2-Acetyl-L-ornithine:L-glutamate N-acetyltransferase, EC 2.3.1.35
   L-Glutamate + N-Acetylornithine <-> Ornithine + N-Acetyl-L-glutamate  (cytosol_0)
   Genes: smc02450

12. L-Ornithine carboxy-lyase, EC 4.1.1.17
   H+ + Ornithine -> Putrescine + CO2  (cytosol_0)
   Genes: sma0680 or sma0682 or smc02983

13. L-Ornithine ammonia-lyase(cyclizing), EC 4.3.1.12
   Ornithine -> H+ + NH3 + L-Proline  (cytosol_0)
   Genes: smb21494

14. L-Proline:NAD+ 5-oxidoreductase, EC 1.5.1.2
   L-Proline + NAD <-> H+ + NADH + 1-Pyrroline-5-carboxylate  (cytosol_0)
   Genes: smb20003 or smc02677

15. Proline dehydrogenase, EC 1.5.99.8
   FAD + L-Proline <-> FADH2 + 1-Pyrroline-5-carboxylate  (cytosol_0)
   Genes: smc02181

16. L-Proline:NADP+ 5-oxidoreductase, EC 1.5.1.2
   NADP + L-Proline <-> H+ + 1-Pyrroline-5-carboxylate + NADPH  (cytosol_0)
   Genes: smb20003 or smc02677

17. L-proline:NADP+ 2-oxidoreductase, EC 1.5.1.1
   NADP + L-Proline <-> NADPH + H+ + 1-Pyrroline-2-carboxylate  (cytosol_0)
   Genes: smb20261

18. D-Proline:oxygen oxidoreductase (deaminating), EC 1.4.3.3
   O2 + D-Proline <-> H2O2 + 1-Pyrroline-2-carboxylate  (cytosol_0)
   Genes: smb20267

19. Carbamoyl-phosphate:L-ornithine carbamoyltransferase, EC 2.1.3.3
   Ornithine + Carbamoylphosphate -> 2 H+ + Phosphate + Citrulline  (cytosol_0)
   Genes: sma0695 or smc02137

20. N2-Acetyl-L-ornithine amidohydrolase, EC 3.5.1.14
   H2O + N-Acetylornithine <-> Ornithine + Acetate  (cytosol_0)
   Genes: sma1836

21. ATP:N-acetyl-L-glutamate 5-phosphotransferase, EC 2.7.2.8
   H+ + ATP + N-Acetyl-L-glutamate <-> n-acetylglutamyl-phosphate + ADP  (cytosol_0)
   Genes: smc01726

22. N-Acetyl-L-glutamate-5-semialdehyde:NADP+ 5-oxidoreductase, EC 1.2.1.38
   n-acetylglutamyl-phosphate + NADPH -> NADP + 2-Acetamido-5-oxopentanoate + Phosphate  (cytosol_0)
   Genes: smc01801

23. L-glutamate 5-semialdehyde dehydratase (spontaneous)
   L-Glutamate5-semialdehyde -> H+ + H2O + 1-Pyrroline-5-carboxylate  (cytosol_0)
   Genes: none (spontaneous)

24. L-Arginine iminohydrolase, EC 3.5.3.6
   H2O + L-Arginine -> NH3 + Citrulline  (cytosol_0)
   Genes: sma0693 or sma1670

25. 4-Aminobutyraldehyde:NAD+ oxidoreductase, EC 1.2.1.3
   4-Aminobutanal + NADP + H2O -> 2 H+ + GABA + NADPH  (cytosol_0)
   Genes: sma0796 or sma0220

26. L-Arginine amidinohydrolase, EC 3.5.3.1
   H2O + L-Arginine -> Urea + Ornithine  (cytosol_0)
   Genes: smc03091 or sma1711

27. trans-4-Hydroxy-L-proline 2-epimerase, EC 5.1.1.8
   trans-4-Hydroxy-L-proline <-> cis-4-Hydroxy-D-proline  (cytosol_0)
   Genes: smb20268

28. cis-4-Hydroxy-D-proline:oxygen oxidoreductase (deaminating), EC 1.4.3.3
   O2 + cis-4-Hydroxy-D-proline <-> H2O2 + 1-Pyrroline-4-hydroxy-2-carboxylate  (cytosol_0)
   Genes: smb20267

29. 1-Pyrroline-4-hydroxy-2-carboxylate aminohydrolase (decyclizing), EC 3.5.4.22
   H+ + 1-Pyrroline-4-hydroxy-2-carboxylate + H2O -> 2,5-Dioxopentanoate + NH3  (cytosol_0)
   Genes: smb20259

30. 4-aminobutanal:NAD+ 1-oxidoreductase, EC 1.2.1.3
   4-Aminobutanal + H2O + NAD -> 2 H+ + NADH + GABA  (cytosol_0)
   Genes: smc01656 or (sma0796 or sma0220)

31. trans-4-Hydroxy-L-proline:NAD+ oxidoreductase, EC 1.5.99.8
   FAD + trans-4-Hydroxy-L-proline <-> 3-Hydroxy-L-1-pyrroline-5-carboxylate + FADH2  (cytosol_0)
   Genes: smc02181

Subsystem: Arginine and proline metabolism